Cell Envelope Biosynthesis, Lipid A Biosynthesis in an organism or community that the file does not name
Subsystem of 12842 (SBRG/Pseudomonas_putida_GEMs), a genome-scale metabolic model of an organism or community that the file does not name. It holds 11 reactions and 8 genes.
The model file names no subsystems; reactions are grouped by the subsystem or pathway that their identifiers have in BiGG, VMH, KEGG or MetaCyc, so a group may be only a fragment of its pathway.

reaction | equation | compartment | EC | gene rule | PMID
TDSK2: Tetraacyldisaccharide 4 kinase | ATP + Lipid A Disaccharide dode and decanoyl -> ADP + H+ + Lipid IV A pseudomonas 2 3 2 3 Bis beta hydroxydeca dodecayl D glucosaminyl 1 6 beta D glucosamine 1 4 bisphosphate | cytosol | 2.7.1.130 | PP_1900 | -
EDTXS5_kt: Endotoxin Synthesis lauroyl transferase kdo independent | Dodecanoyl-ACP (n-C12:0ACP) + Lipid IV A pseudomonas 2 3 2 3 Bis beta hydroxydeca dodecayl D glucosaminyl 1 6 beta D glucosamine 1 4 bisphosphate -> Acyl carrier protein + Lipid IV A with laurate | cytosol | - | PP_0063 | -
EDTXS6_kt: Endotoxin Synthesis myristoyl transferase 2 kdo independent | Dodecanoyl-ACP (n-C12:0ACP) + Lipid IV A with laurate -> Acyl carrier protein + Lipid A without kdo | cytosol | - | PP_0063 | -
MOAT_kt: 3 deoxy D manno octulosonic acid transferase | CMP-3-deoxy-D-manno-octulosonate + Lipid IV A pseudomonas 2 3 2 3 Bis beta hydroxydeca dodecayl D glucosaminyl 1 6 beta D glucosamine 1 4 bisphosphate -> CMP + H+ + KDO lipid IV A pseudomonas | cytosol | - | PP_4928 | -
MOAT2_kt: 3 deoxy D manno octulosonic acid transferase | CMP-3-deoxy-D-manno-octulosonate + KDO lipid IV A pseudomonas -> CMP + H+ + KDO 2 lipid IV A pseudomonas | cytosol | - | PP_4928 | -
EDTXS1_kt: Endotoxin Synthesis lauroyl transferase | Dodecanoyl-ACP (n-C12:0ACP) + KDO 2 lipid IV A pseudomonas -> Acyl carrier protein + KDO 2 lipid IV A kt with laurate | cytosol | - | PP_0063 | -
EDTXS2_kt: Endotoxin Synthesis myristoyl transferase | Dodecanoyl-ACP (n-C12:0ACP) + KDO 2 lipid IV A kt with laurate -> Acyl carrier protein + KDO 2 lipid A | cytosol | - | PP_0063 | -
LIPAH: Kdo 2 hexa acyl lipid A hydroxylase | 2 2-Oxoglutarate + KDO 2 lipid A + 2 O2 -> 2 CO2 + KDO 2 lipid A hydroxilated + 2 Succinate | cytosol | - | PP_2423 or PP_4570 | -
HEPT1_kt: heptosyltransferase I LPS core synthesis | ADP-L-glycero-D-manno-heptose + KDO 2 lipid A hydroxilated -> ADP + H+ + Heptosyl kdo2 lipidA from pseudomonas | cytosol | - | PP_0342 | -
HEPT2_kt: heptosyltransferase II LPS core synthesis | ADP-L-glycero-D-manno-heptose + Heptosyl kdo2 lipidA from pseudomonas -> ADP + H+ + Heptosyl heptosyl kdo2 lipidA from pseudomonas | cytosol | - | PP_0341 | -
USHD1: UDP sugar hydrolase pseudomonas specific | H2O + UDP 2 3 3 hydroxydode decanoyl glucosamine -> 2 H+ + 2 3 3 hydroxydode decanoyl beta D glucosaminyl 1 phosphate + UMP | cytosol | - | PP_2902 | -